One subsystem of Model Exported from COBRA Toolbox (emilpaulitz/PCM), a genome-scale metabolic model of an organism or community that the file does not name: 4 reactions and 2 genes.

1. long chain fatty acyl-CoA synthetase, EC 6.2.1.3
   Adenosine 5-triphosphate [chloroplast] + Coenzyme A [chloroplast] + [FA0101] FA 16:0 [outerChloroplastEnvelopeMembrane] -> Diphosphate, Pyrophosphate [chloroplast] + Adenosine 5-monophosphate [chloroplast] + [FA0705] CoA 16:0 [Palmitoyl-CoA] [outerChloroplastEnvelopeMembrane]
   Genes: CFC21_074968 or CFC21_080947

2. long chain fatty acyl-CoA synthetase, EC 6.2.1.3
   Adenosine 5-triphosphate [chloroplast] + Coenzyme A [chloroplast] + [FA0101] FA 16:1(7Z) [chloroplastMembrane] -> Diphosphate, Pyrophosphate [chloroplast] + Adenosine 5-monophosphate [chloroplast] + [FA0705] CoA 16:1(7Z) [cis-hexadec-7-enoyl-CoA] [chloroplastMembrane]
   Genes: CFC21_074968 or CFC21_080947

3. long chain fatty acyl-CoA synthetase, EC 6.2.1.3
   Adenosine 5-triphosphate [chloroplast] + Coenzyme A [chloroplast] + [FA0101] FA 16:2(7Z,10Z) [chloroplastMembrane] -> Diphosphate, Pyrophosphate [chloroplast] + Adenosine 5-monophosphate [chloroplast] + [FA0705] CoA 16:2(7Z,10Z) [(7Z,10Z)-Hexadecadienoyl-CoA] [chloroplastMembrane]
   Genes: CFC21_074968 or CFC21_080947

4. long chain fatty acyl-CoA synthetase, EC 6.2.1.3
   Adenosine 5-triphosphate [chloroplast] + Coenzyme A [chloroplast] + [FA0101] FA 16:3(7Z,10Z,13Z) [chloroplastMembrane] -> Diphosphate, Pyrophosphate [chloroplast] + Adenosine 5-monophosphate [chloroplast] + [FA0705] CoA 16:3(7Z,10Z,13Z) [(7Z,10Z,13Z)-Hexadecatrienoyl-CoA] [chloroplastMembrane]
   Genes: CFC21_074968 or CFC21_080947

Subsystem: MetaCyc:palmitate biosynthesis III